Pathway: One carbon pool by folate - Prochlorococcus marinus MIT 9515
KEGG pathway pmc00670
Organism: Prochlorococcus marinus MIT 9515 (Prokaryotes > Bacteria > Cyanobacteriota > Prochlorococcus)
Derived from the reference map by orthology, which does not show that the pathway is active here.
Class: Metabolism > Metabolism of cofactors and vitamins

[C1-unit interconversion, prokaryotes (module M00140, partly present)]
1) Tetrahydrofolate <=> 5,10-Methylenetetrahydrofolate. 5,10-Methylenetetrahydrofolate + Glycine + H2O <=> Tetrahydrofolate + L-Serine (R00945, EC 2.1.2.1). Catalysed by glycine hydroxymethyltransferase: glyA (P9515_02911).
2) 5,10-Methylenetetrahydrofolate <=> 5,10-Methenyltetrahydrofolate. 5,10-Methylenetetrahydrofolate + NADP+ <=> 5,10-Methenyltetrahydrofolate + NADPH (R01220, EC 1.5.1.5). Catalysed by methylenetetrahydrofolate dehydrogenase (NADP+) / methenyltetrahydrofolate cyclohydrolase: folD (P9515_11591).
3) 5,10-Methenyltetrahydrofolate <=> 10-Formyltetrahydrofolate. 5,10-Methenyltetrahydrofolate + H2O <=> 10-Formyltetrahydrofolate + H+ (R01655, EC 3.5.4.9). Catalysed by methylenetetrahydrofolate dehydrogenase (NADP+) / methenyltetrahydrofolate cyclohydrolase: folD.
4) 10-Formyltetrahydrofolate <=> Tetrahydrofolate. Reaction R00943. No gene is listed for this step.

[Methionine degradation (module M00035, partly present)]
1) L-Methionine => S-Adenosyl-L-methionine. Orthophosphate + Diphosphate + S-Adenosyl-L-methionine <=> ATP + L-Methionine + H2O (R00177, EC 2.5.1.6). Catalysed by S-adenosylmethionine synthetase: metK (P9515_03441).
2) S-Adenosyl-L-methionine => S-Adenosyl-L-homocysteine. S-Adenosyl-L-methionine + DNA cytosine <=> S-Adenosyl-L-homocysteine + 5-Methylcytosine in DNA (R04858, EC 2.1.1.37). Catalysed by DNA (cytosine-5)-methyltransferase 1: dcm (P9515_04441).
3) S-Adenosyl-L-homocysteine => L-Homocysteine. S-Adenosyl-L-homocysteine + H2O <=> Adenosine + L-Homocysteine (R00192, EC 3.13.2.1). Catalysed by adenosylhomocysteinase: sam1 (P9515_18141).
4) L-Serine + L-Homocysteine => L-Cystathionine. Reaction R01290. No gene is listed for this step.

[Further reactions]
5-Methyltetrahydrofolate <=> Tetrahydrofolate. 5-Methyltetrahydrofolate + L-Homocysteine <=> Tetrahydrofolate + L-Methionine (R00946, EC 2.1.1.13). Catalysed by 5-methyltetrahydrofolate--homocysteine methyltransferase: metH (P9515_09591).
Tetrahydrofolate <=> 5,10-Methylenetetrahydrofolate. [Protein]-S8-aminomethyldihydrolipoyllysine + Tetrahydrofolate <=> Dihydrolipoylprotein + 5,10-Methylenetetrahydrofolate + Ammonia (R04125, EC 2.1.2.10). Catalysed by glycine cleavage system T protein (aminomethyltransferase): gcvT (P9515_18781).
5,10-Methylenetetrahydrofolate <=> Tetrahydrofolate. 5,10-Methylenetetrahydrofolate + dUMP + NADPH + H+ <=> Tetrahydrofolate + dTMP + NADP+ (R06613, EC 2.1.1.148). Catalysed by thymidylate synthase (FAD): thy1 (P9515_02761).
5,10-Methylenetetrahydrofolate => 5-Methyltetrahydrofolate. 5-Methyltetrahydrofolate + NAD+ <=> 5,10-Methylenetetrahydrofolate + NADH + H+ (R07168, EC 1.5.1.54). Catalysed by methylenetetrahydrofolate reductase (NADH): metF (P9515_01811).
5,10-Methenyltetrahydrofolate => Folinic acid. Folinic acid <=> 5,10-Methenyltetrahydrofolate + H2O (R02300, EC 2.1.2.10). Catalysed by glycine cleavage system T protein (aminomethyltransferase): gcvT.
Folinic acid => 5,10-Methenyltetrahydrofolate. ATP + Folinic acid + H+ <=> ADP + Orthophosphate + 5,10-Methenyltetrahydrofolate (R02301, EC 6.3.3.2). Catalysed by 5-formyltetrahydrofolate cyclo-ligase: P9515_11441.
5,10-Methenyltetrahydrofolate => Tetrahydrofolate. 5'-Phosphoribosylglycinamide + 5,10-Methenyltetrahydrofolate + H2O <=> 5'-Phosphoribosyl-N-formylglycinamide + Tetrahydrofolate (R04326, EC 2.1.2.2). Catalysed by phosphoribosylglycinamide formyltransferase 1: purN (P9515_09731).
10-Formyltetrahydrofolate => Tetrahydrofolate. 10-Formyltetrahydrofolate + H2O <=> Formate + Tetrahydrofolate (R00944, EC 3.5.1.10). Catalysed by formyltetrahydrofolate deformylase: purU (P9515_18931).
10-Formyltetrahydrofolate <=> Tetrahydrofolate. 10-Formyltetrahydrofolate + 5'-Phosphoribosylglycinamide <=> Tetrahydrofolate + 5'-Phosphoribosyl-N-formylglycinamide (R04325, EC 2.1.2.2). Catalysed by phosphoribosylglycinamide formyltransferase 1: purN.
10-Formyltetrahydrofolate <=> Tetrahydrofolate. 10-Formyltetrahydrofolate + 1-(5'-Phosphoribosyl)-5-amino-4-imidazolecarboxamide <=> Tetrahydrofolate + 1-(5'-Phosphoribosyl)-5-formamido-4-imidazolecarboxamide (R04560, EC 2.1.2.3). Catalysed by phosphoribosylaminoimidazolecarboxamide formyltransferase / IMP cyclohydrolase: purH (P9515_02991).

[Other genes on the map]
gcvP (P9515_18581): Glycine cleavage system P-protein [K00281; EC 1.4.4.2]
lpd (P9515_14591): putative dihydrolipoamide dehydrogenase [K00382; EC 1.8.1.4]
gcvH (P9515_18591): putative Glycine cleavage H-protein [K02437]

[Modules complete in this genome]
Glycine cleavage system (M00621)
